Ubiquinone and other terpenoid-quinone biosynthesis - Staphylococcus aureus subsp. aureus T0131 (MRSA)
KEGG pathway sut00130
Organism: Staphylococcus aureus subsp. aureus T0131 (MRSA) (Prokaryotes > Bacteria > Bacilli > Staphylococcus)
Derived from the reference map by orthology, which does not show that the pathway is active here.
Class: Metabolism > Metabolism of cofactors and vitamins

Ubiquinone (UQ), also called coenzyme Q, and plastoquinone (PQ) are electron carriers in oxidative phosphorylation and photosynthesis, respectively. The quinoid nucleus of ubiquinone is derived from the shikimate pathway; 4-hydroxybenzoate is directly formed from chorismate in bacteria, while it can be formed from either chorismate or tyrosine in yeast. The following biosynthesis of terpenoid moiety involves reactions of prenylation, decarboxylation, and three hydroxylations alternating with three methylations. The order of these reactions are somewhat different between bacteria and yeast. Phylloquinone (vitamin K1), menaquinone (vitamin K2), and tocopherol (vitamin E) are fat-soluble vitamins. Phylloquinone is a compound present in all photosynthetic plants serving as a cofactor for photosystem I-mediated electron transport. Menaquinone is an obligatory component of the electron-transfer pathway in bacteria.

## Menaquinone biosynthesis, chorismate (+ polyprenyl-PP) => menaquinol (module M00116, complete in this genome)
1) Chorismate <=> Isochorismate (R01717, EC 5.4.4.2). Catalysed by menaquinone-specific isochorismate synthase: SAT0131_01077.
2) Isochorismate => 2-Succinyl-5-enolpyruvyl-6-hydroxy-3-cyclohexene-1-carboxylate. Isochorismate + 2-Oxoglutarate <=> 2-Succinyl-5-enolpyruvyl-6-hydroxy-3-cyclohexene-1-carboxylate + CO2 (R08165, EC 2.2.1.9). Catalysed by 2-succinyl-5-enolpyruvyl-6-hydroxy-3-cyclohexene-1-carboxylate synthase: SAT0131_01078.
3) 2-Succinyl-5-enolpyruvyl-6-hydroxy-3-cyclohexene-1-carboxylate => (1R,6R)-6-Hydroxy-2-succinylcyclohexa-2,4-diene-1-carboxylate. 2-Succinyl-5-enolpyruvyl-6-hydroxy-3-cyclohexene-1-carboxylate <=> (1R,6R)-6-Hydroxy-2-succinylcyclohexa-2,4-diene-1-carboxylate + Pyruvate (R08166, EC 4.2.99.20). Catalysed by 2-succinyl-6-hydroxy-2,4-cyclohexadiene-1-carboxylate synthase: SAT0131_01079.
4) (1R,6R)-6-Hydroxy-2-succinylcyclohexa-2,4-diene-1-carboxylate => 2-Succinylbenzoate. 2-Succinylbenzoate + H2O <=> (1R,6R)-6-Hydroxy-2-succinylcyclohexa-2,4-diene-1-carboxylate (R04031, EC 4.2.1.113). Catalysed by o-succinylbenzoate synthase: SAT0131_01911.
5) 2-Succinylbenzoate => 2-Succinylbenzoyl-CoA. ATP + 2-Succinylbenzoate + CoA <=> AMP + Diphosphate + 2-Succinylbenzoyl-CoA (R04030, EC 6.2.1.26). Catalysed by o-succinylbenzoate---CoA ligase: SAT0131_01912.
6) 2-Succinylbenzoyl-CoA <=> 1,4-Dihydroxy-2-naphthoyl-CoA. 2-Succinylbenzoyl-CoA <=> 1,4-Dihydroxy-2-naphthoyl-CoA + H2O (R07263, EC 4.1.3.36). Catalysed by naphthoate synthase: SAT0131_01080.
7) 1,4-Dihydroxy-2-naphthoyl-CoA => 1,4-Dihydroxy-2-naphthoate. 1,4-Dihydroxy-2-naphthoyl-CoA + H2O <=> 1,4-Dihydroxy-2-naphthoate + CoA (R07262, EC 3.1.2.28). Catalysed by 1,4-dihydroxy-2-naphthoyl-CoA hydrolase: SAT0131_00976.
8) 1,4-Dihydroxy-2-naphthoate + all-trans-Polyprenyl diphosphate => Demethylmenaquinol. all-trans-Polyprenyl diphosphate + 1,4-Dihydroxy-2-naphthoate <=> Demethylmenaquinol + Diphosphate + CO2 (R10757, EC 2.5.1.74). Catalysed by 1,4-dihydroxy-2-naphthoate polyprenyltransferase: SAT0131_01076.
9) Demethylmenaquinol => Menaquinol. Demethylmenaquinol + S-Adenosyl-L-methionine <=> Menaquinol + S-Adenosyl-L-homocysteine (R09736, EC 2.1.1.163). Catalysed by demethylmenaquinone methyltransferase / 2-methoxy-6-polyprenyl-1,4-benzoquinol methylase: SAT0131_01559.

## Further reactions
* 2-Methoxy-6-all-trans-polyprenyl-1,4-benzoquinol => 5-Methoxy-2-methyl-3-(all-trans-polyprenyl)benzene-1,4-diol. S-Adenosyl-L-methionine + 2-Methoxy-6-all-trans-polyprenyl-1,4-benzoquinol <=> S-Adenosyl-L-homocysteine + 5-Methoxy-2-methyl-3-(all-trans-polyprenyl)benzene-1,4-diol (R09737, EC 2.1.1.201). Catalysed by demethylmenaquinone methyltransferase / 2-methoxy-6-polyprenyl-1,4-benzoquinol methylase: SAT0131_01559.
* 2-Polyprenyl-6-methoxy-1,4-benzoquinone + S-Adenosyl-L-methionine <=> 2-Polyprenyl-3-methyl-6-methoxy-1,4-benzoquinone + S-Adenosyl-L-homocysteine (R08774). Catalysed by demethylmenaquinone methyltransferase / 2-methoxy-6-polyprenyl-1,4-benzoquinol methylase: SAT0131_01559.

## Modules complete in this genome
* Menaquinone biosynthesis, chorismate (+ polyprenyl-PP) => menaquinol (M00116)
